One subsystem of pcSecPichia_NG (edkerk/pcSecYeastSpecies), a genome-scale metabolic model of Komagataella phaffii GS115: 6184 reactions and 186 genes (part 20 of 29).
The model file names no subsystems; reactions are grouped by the subsystem or pathway that their identifiers have in BiGG, VMH, KEGG or MetaCyc, so a group may be only a fragment of its pathway.

4166. PAS_chr3_0911_Post_translation_PSTA_sec_BIP_NEFS_complex
   2 H2O [cytoplasm] + 2 ATP [cytoplasm] + PAS_chr3_0911_translocate_3 [cytoplasm] => 2 H+ [cytoplasm] + 2 Phosphate [cytoplasm] + 2 ADP [cytoplasm] + PAS_chr3_0911 [endoplasmic reticulum]

4167. PAS_chr3_0911_Signal peptidase
   H2O [cytoplasm] + PAS_chr3_0911_translocate_3 [cytoplasm] => PAS_chr3_0911 [endoplasmic reticulum] + PAS_chr3_0911_sp [endoplasmic reticulum]

4168. PAS_chr3_0911_export sp to cytosol
   PAS_chr3_0911_sp [endoplasmic reticulum] => PAS_chr3_0911_sp [cytoplasm]

4169. PAS_chr3_0911_OG_M1_Survaliancecplx formation of misfoled protein_Yos9p_Hrd1p_Hrd3p
   8 Ubiquitin_for_Transfer [cytoplasm] + PAS_chr3_0911_OG_M1_misf_G5 [endoplasmic reticulum] => 8 Ubiquitin [cytoplasm] + PAS_chr3_0911_OG_M1_misf_G6 [cytoplasm]

4170. PAS chr3 0911 OG M1 ERAD sec Dsk2p Rad23p Png1p Uba1p complex
   PAS_chr3_0911_OG_M1_misf_G6 [cytoplasm] => D-Mannose [endoplasmic reticulum] + PAS_chr3_0911_misfolding [cytoplasm]

4171. PAS_chr3_0911_OG_M1_COPII_common_ERGLA_Sec12p_Sar1p_Sec23p_Sec24p_Erv29p COPII formation
   PAS_chr3_0911_OG_M1_COP_coated [endoplasmic reticulum] => PAS_chr3_0911_OG_M1_COP_coated [cytoplasm]

4172. PAS_chr3_0911_OG_M1_COPII_common_ERGLA_Ypt1p_Uso1p_Bet3p_Bet5p_Trs20p_Trs23p_Trs31p_Trs33p COPII fusion
   H2O [cytoplasm] + GTP [cytoplasm] + PAS_chr3_0911_OG_M1_COP_coated [cytoplasm] => H+ [cytoplasm] + Phosphate [cytoplasm] + GDP [cytoplasm] + PAS_chr3_0911_OG_M1 [Golgi]

4173. PAS chr3 0911 OG M1 GOG G1 mature transportFromGolgiToOthercompartment
   PAS_chr3_0911_OG_M1_GOG_G1_mature [Golgi] => PAS_chr3_0911_folding [mitochondrion]

4174. PAS_chr3_0916_Post_translation_PSTA_sec_BIP_NEFS_complex
   8 H2O [cytoplasm] + 8 ATP [cytoplasm] + PAS_chr3_0916_translocate_3 [cytoplasm] => 8 H+ [cytoplasm] + 8 Phosphate [cytoplasm] + 8 ADP [cytoplasm] + PAS_chr3_0916 [endoplasmic reticulum]

4175. PAS_chr3_0916_Signal peptidase
   H2O [cytoplasm] + PAS_chr3_0916_translocate_3 [cytoplasm] => PAS_chr3_0916 [endoplasmic reticulum] + PAS_chr3_0916_sp [endoplasmic reticulum]

4176. PAS_chr3_0916_export sp to cytosol
   PAS_chr3_0916_sp [endoplasmic reticulum] => PAS_chr3_0916_sp [cytoplasm]

4177. PAS_chr3_0916_M9_Survaliancecplx formation of misfoled protein_Yos9p_Hrd1p_Hrd3p
   8 Ubiquitin_for_Transfer [cytoplasm] + PAS_chr3_0916_M9_misf_G5 [endoplasmic reticulum] => 8 Ubiquitin [cytoplasm] + PAS_chr3_0916_M9_misf_G6 [cytoplasm]

4178. PAS chr3 0916 M9 ERAD sec Dsk2p Rad23p Png1p Uba1p complex
   PAS_chr3_0916_M9_misf_G6 [cytoplasm] => 2 N-Acetyl-D-glucosamine 1-phosphate [cytoplasm] + 7 D-Mannose [endoplasmic reticulum] + PAS_chr3_0916_misfolding [cytoplasm]

4179. PAS_chr3_0916_M8_COPII_common_ERGLA_Sec12p_Sar1p_Sec23p_Sec24p_Erv29p COPII formation
   PAS_chr3_0916_M8_COP_coated [endoplasmic reticulum] => PAS_chr3_0916_M8_COP_coated [cytoplasm]

4180. PAS_chr3_0916_M8_COPII_common_ERGLA_Ypt1p_Uso1p_bug1p_Bet3p_Bet5p_Trs20p_Trs23p_Trs31p_Trs33p COPII fusion
   H2O [cytoplasm] + GTP [cytoplasm] + PAS_chr3_0916_M8_COP_coated [cytoplasm] => H+ [cytoplasm] + Phosphate [cytoplasm] + GDP [cytoplasm] + PAS_chr3_0916_M8 [Golgi]

4181. PAS chr3 0916 M8 GNG M3GNA4G2S2 mature transportFromGolgiToOthercompartment
   PAS_chr3_0916_M8_GNG_M3GNA4G2S2_mature [Golgi] => PAS_chr3_0916_folding [Golgi membrane]

4182. GDPMANNtg_no_1_fwd_complex_formation
   PAS_chr3_0916_folding [Golgi membrane] => GDPMANNtg_no_1_fwd_complex [cytoplasm]

4183. PAS_chr3_0922_Post_translation_PSTA_sec_BIP_NEFS_complex
   15 H2O [cytoplasm] + 15 ATP [cytoplasm] + PAS_chr3_0922_translocate_3 [cytoplasm] => 15 H+ [cytoplasm] + 15 Phosphate [cytoplasm] + 15 ADP [cytoplasm] + PAS_chr3_0922 [endoplasmic reticulum]

4184. PAS_chr3_0922_Signal peptidase
   H2O [cytoplasm] + PAS_chr3_0922_translocate_3 [cytoplasm] => PAS_chr3_0922 [endoplasmic reticulum] + PAS_chr3_0922_sp [endoplasmic reticulum]

4185. PAS_chr3_0922_export sp to cytosol
   PAS_chr3_0922_sp [endoplasmic reticulum] => PAS_chr3_0922_sp [cytoplasm]

4186. PAS chr3 0922 M9 ERADM sec Sbh1p Sss1p Ssh1p Cdc48p Ubx2p Ufd1p Npl4p complex
   8 Ubiquitin_for_Transfer [cytoplasm] + PAS_chr3_0922_M9_misf_G5 [endoplasmic reticulum] => 8 Ubiquitin [cytoplasm] + PAS_chr3_0922_M9_misf_G6 [cytoplasm]

4187. PAS chr3 0922 M9 ERAD sec Dsk2p Rad23p Png1p Uba1p complex
   PAS_chr3_0922_M9_misf_G6 [cytoplasm] => 2 N-Acetyl-D-glucosamine 1-phosphate [cytoplasm] + 7 D-Mannose [endoplasmic reticulum] + PAS_chr3_0922_misfolding [cytoplasm]

4188. PAS_chr3_0922_M8_COPII_common_ERGLA_Sec12p_Sar1p_Sec23p_Sec24p_Erv29p COPII formation
   PAS_chr3_0922_M8_COP_coated [endoplasmic reticulum] => PAS_chr3_0922_M8_COP_coated [cytoplasm]

4189. PAS_chr3_0922_M8_COPII_common_ERGLA_Ypt1p_Uso1p_bug1p_Bet3p_Bet5p_Trs20p_Trs23p_Trs31p_Trs33p COPII fusion
   H2O [cytoplasm] + GTP [cytoplasm] + PAS_chr3_0922_M8_COP_coated [cytoplasm] => H+ [cytoplasm] + Phosphate [cytoplasm] + GDP [cytoplasm] + PAS_chr3_0922_M8 [Golgi]

4190. PAS chr3 0922 M8 GNG M3GNA4G2S2 mature GLER COPI formation Arf1p Gea2p Rer1p Erd2p Cop1p Sec26p Sec27p Sec21p Ret2p Sec28p Ret3p
   2 H2O [cytoplasm] + 2 GTP [cytoplasm] + PAS_chr3_0922_M8_GNG_M3GNA4G2S2_mature [Golgi] => 2 H+ [cytoplasm] + 2 Phosphate [cytoplasm] + 2 GDP [cytoplasm] + PAS_chr3_0922_M8_GNG_M3GNA4G2S2_mature_COPI_G1 [cytoplasm]

4191. PAS chr3 0922 M8 GNG M3GNA4G2S2 mature GLER COPI uncoating and fission Rer1p Ret2p Cop1p Sec27p Sec21p Bet1p
   PAS_chr3_0922_M8_GNG_M3GNA4G2S2_mature_COPI_G1 [cytoplasm] => PAS_chr3_0922_mature [endoplasmic reticulum]

4192. PAS_chr3_0922_M8_GNG_M3GNA4G2S2_mature_GLER3_final demand
   PAS_chr3_0922_mature [endoplasmic reticulum] => PAS_chr3_0922_folding [endoplasmic reticulum membrane]

4193. POLYAO_no_1_fwd_complex_formation
   PAS_chr3_0922_folding [endoplasmic reticulum membrane] => POLYAO_no_1_fwd_complex [cytoplasm]

4194. POLYAO2_no_1_fwd_complex_formation
   PAS_chr3_0922_folding [endoplasmic reticulum membrane] => POLYAO2_no_1_fwd_complex [cytoplasm]

4195. POLYAO3_no_1_fwd_complex_formation
   PAS_chr3_0922_folding [endoplasmic reticulum membrane] => POLYAO3_no_1_fwd_complex [cytoplasm]

4196. PAS_chr3_0929 Signal peptidase
   H2O [cytoplasm] + PAS_chr3_0929_translocate_3 [cytoplasm] => PAS_chr3_0929 [endoplasmic reticulum] + PAS_chr3_0929_sp [endoplasmic reticulum]

4197. PAS_chr3_0929_export sp to cytosol
   PAS_chr3_0929_sp [endoplasmic reticulum] => PAS_chr3_0929_sp [cytoplasm]

4198. PAS_chr3_0929_M9_Survaliancecplx formation of misfoled protein_Yos9p_Hrd1p_Hrd3p
   8 Ubiquitin_for_Transfer [cytoplasm] + PAS_chr3_0929_M9_misf_G5 [endoplasmic reticulum] => 8 Ubiquitin [cytoplasm] + PAS_chr3_0929_M9_misf_G6 [cytoplasm]

4199. PAS chr3 0929 M9 ERAD sec Dsk2p Rad23p Png1p Uba1p complex
   PAS_chr3_0929_M9_misf_G6 [cytoplasm] => 4 N-Acetyl-D-glucosamine 1-phosphate [cytoplasm] + 14 D-Mannose [endoplasmic reticulum] + PAS_chr3_0929_misfolding [cytoplasm]

4200. PAS_chr3_0929_M8_COPII_common_ERGLA_Sec12p_Sar1p_Sec23p_Sec24p_Erv29p COPII formation
   PAS_chr3_0929_M8_COP_coated [endoplasmic reticulum] => PAS_chr3_0929_M8_COP_coated [cytoplasm]

4201. PAS_chr3_0929_M8_COPII_common_ERGLA_Ypt1p_Uso1p_Bet3p_Bet5p_Trs20p_Trs23p_Trs31p_Trs33p COPII fusion
   H2O [cytoplasm] + GTP [cytoplasm] + PAS_chr3_0929_M8_COP_coated [cytoplasm] => H+ [cytoplasm] + Phosphate [cytoplasm] + GDP [cytoplasm] + PAS_chr3_0929_M8 [Golgi]

4202. PAS chr3 0929 M8 GNG M3GNA4G2S2 mature GLER COPI formation Arf1p Gea2p Rer1p Erd2p Cop1p Sec26p Sec27p Sec21p Ret2p Sec28p Ret3p
   2 H2O [cytoplasm] + 2 GTP [cytoplasm] + PAS_chr3_0929_M8_GNG_M3GNA4G2S2_mature [Golgi] => 2 H+ [cytoplasm] + 2 Phosphate [cytoplasm] + 2 GDP [cytoplasm] + PAS_chr3_0929_M8_GNG_M3GNA4G2S2_mature_COPI_G1 [cytoplasm]

4203. PAS chr3 0929 M8 GNG M3GNA4G2S2 mature GLER COPI uncoating and fission Rer1p Ret2p Cop1p Sec27p Sec21p Bet1p
   PAS_chr3_0929_M8_GNG_M3GNA4G2S2_mature_COPI_G1 [cytoplasm] => PAS_chr3_0929_mature [endoplasmic reticulum]

4204. Importing PAS_chr3_0937 into m
   PAS_chr3_0937_peptide [cytoplasm] => PAS_chr3_0937_peptide [mitochondrion]

4205. export PAS_chr3_0937 subunit from m
   PAS_chr3_0937_subunit [mitochondrion] => PAS_chr3_0937_subunit [cytoplasm]

4206. PAS_chr3_0939_Post_translation_PSTA_sec_BIP_NEFS_complex
   9 H2O [cytoplasm] + 9 ATP [cytoplasm] + PAS_chr3_0939_translocate_3 [cytoplasm] => 9 H+ [cytoplasm] + 9 Phosphate [cytoplasm] + 9 ADP [cytoplasm] + PAS_chr3_0939 [endoplasmic reticulum]

4207. PAS_chr3_0939_Signal peptidase
   H2O [cytoplasm] + PAS_chr3_0939_translocate_3 [cytoplasm] => PAS_chr3_0939 [endoplasmic reticulum] + PAS_chr3_0939_sp [endoplasmic reticulum]

4208. PAS_chr3_0939_export sp to cytosol
   PAS_chr3_0939_sp [endoplasmic reticulum] => PAS_chr3_0939_sp [cytoplasm]

4209. PAS_chr3_0939_ERADM_sec_Sbh1p_Sss1p_Ssh1p_Cdc48p_Ubx2p_Ufd1p_Npl4p_complex
   8 Ubiquitin_for_Transfer [cytoplasm] + PAS_chr3_0939_misf_G5 [endoplasmic reticulum] => 8 Ubiquitin [cytoplasm] + PAS_chr3_0939_misf_G6 [cytoplasm]

4210. PAS_chr3_0939_COPII_common_ERGLA_Sec12p_Sar1p_Sec23p_Sec24p_Erv29p COPII formation
   PAS_chr3_0939_COP_coated [endoplasmic reticulum] => PAS_chr3_0939_COP_coated [cytoplasm]

4211. PAS_chr3_0939_COPII_common_ERGLA_Ypt1p_Uso1p_bug1p_Bet3p_Bet5p_Trs20p_Trs23p_Trs31p_Trs33p COPII fusion
   H2O [cytoplasm] + GTP [cytoplasm] + PAS_chr3_0939_COP_coated [cytoplasm] => H+ [cytoplasm] + Phosphate [cytoplasm] + GDP [cytoplasm] + PAS_chr3_0939 [Golgi]

4212. PAS chr3 0939 mature GLER COPI formation Arf1p Gea2p Rer1p Erd2p Cop1p Sec26p Sec27p Sec21p Ret2p Sec28p Ret3p
   2 H2O [cytoplasm] + 2 GTP [cytoplasm] + PAS_chr3_0939_mature [Golgi] => 2 H+ [cytoplasm] + 2 Phosphate [cytoplasm] + 2 GDP [cytoplasm] + PAS_chr3_0939_mature_COPI_G1 [cytoplasm]

4213. PAS chr3 0939 mature GLER COPI uncoating and fission Rer1p Ret2p Cop1p Sec27p Sec21p Bet1p
   PAS_chr3_0939_mature_COPI_G1 [cytoplasm] => PAS_chr3_0939_mature [endoplasmic reticulum]

4214. PAS_chr3_0939_mature_GLER3_final demand
   PAS_chr3_0939_mature [endoplasmic reticulum] => PAS_chr3_0939_folding [endoplasmic reticulum membrane]

4215. CER4DS16_no_1_fwd_complex_formation
   PAS_chr3_0939_folding [endoplasmic reticulum membrane] => CER4DS16_no_1_fwd_complex [cytoplasm]

4216. CER4DS18_no_1_fwd_complex_formation
   PAS_chr3_0939_folding [endoplasmic reticulum membrane] => CER4DS18_no_1_fwd_complex [cytoplasm]

4217. CER4DS2d16_no_1_fwd_complex_formation
   PAS_chr3_0939_folding [endoplasmic reticulum membrane] => CER4DS2d16_no_1_fwd_complex [cytoplasm]

4218. CER4DS2d18_no_1_fwd_complex_formation
   PAS_chr3_0939_folding [endoplasmic reticulum membrane] => CER4DS2d18_no_1_fwd_complex [cytoplasm]

4219. Importing PAS_chr3_0942 into n
   PAS_chr3_0942_peptide [cytoplasm] => PAS_chr3_0942_peptide [nucleus]

4220. export PAS_chr3_0942 subunit from n
   PAS_chr3_0942_subunit [nucleus] => PAS_chr3_0942_subunit [cytoplasm]

4221. PAS_chr3_0944 Signal peptidase
   H2O [cytoplasm] + PAS_chr3_0944_translocate_3 [cytoplasm] => PAS_chr3_0944 [endoplasmic reticulum] + PAS_chr3_0944_sp [endoplasmic reticulum]

4222. PAS_chr3_0944_export sp to cytosol
   PAS_chr3_0944_sp [endoplasmic reticulum] => PAS_chr3_0944_sp [cytoplasm]

4223. PAS chr3 0944 OG M1 ERADM sec Sbh1p Sss1p Ssh1p Cdc48p Ubx2p Ufd1p Npl4p complex
   8 Ubiquitin_for_Transfer [cytoplasm] + PAS_chr3_0944_OG_M1_misf_G5 [endoplasmic reticulum] => 8 Ubiquitin [cytoplasm] + PAS_chr3_0944_OG_M1_misf_G6 [cytoplasm]

4224. PAS chr3 0944 OG M1 ERAD sec Dsk2p Rad23p Png1p Uba1p complex
   PAS_chr3_0944_OG_M1_misf_G6 [cytoplasm] => D-Mannose [endoplasmic reticulum] + PAS_chr3_0944_misfolding [cytoplasm]

4225. PAS_chr3_0944_OG_M1_COPII_common_ERGLA_Sec12p_Sar1p_Sec23p_Sec24p_Erv29p COPII formation
   PAS_chr3_0944_OG_M1_COP_coated [endoplasmic reticulum] => PAS_chr3_0944_OG_M1_COP_coated [cytoplasm]

4226. PAS_chr3_0944_OG_M1_COPII_common_ERGLA_Ypt1p_Uso1p_bug1p_Bet3p_Bet5p_Trs20p_Trs23p_Trs31p_Trs33p COPII fusion
   H2O [cytoplasm] + GTP [cytoplasm] + PAS_chr3_0944_OG_M1_COP_coated [cytoplasm] => H+ [cytoplasm] + Phosphate [cytoplasm] + GDP [cytoplasm] + PAS_chr3_0944_OG_M1 [Golgi]

4227. PAS chr3 0944 OG M1 GOG G1 mature GLER COPI formation Arf1p Gea2p Rer1p Erd2p Cop1p Sec26p Sec27p Sec21p Ret2p Sec28p Ret3p
   2 H2O [cytoplasm] + 2 GTP [cytoplasm] + PAS_chr3_0944_OG_M1_GOG_G1_mature [Golgi] => 2 H+ [cytoplasm] + 2 Phosphate [cytoplasm] + 2 GDP [cytoplasm] + PAS_chr3_0944_OG_M1_GOG_G1_mature_COPI_G1 [cytoplasm]

4228. PAS chr3 0944 OG M1 GOG G1 mature GLER COPI uncoating and fission Rer1p Ret2p Cop1p Sec27p Sec21p Bet1p
   PAS_chr3_0944_OG_M1_GOG_G1_mature_COPI_G1 [cytoplasm] => PAS_chr3_0944_mature [endoplasmic reticulum]

4229. PAS_chr3_0944_OG_M1_GOG_G1_mature_GLER3_final demand
   PAS_chr3_0944_mature [endoplasmic reticulum] => PAS_chr3_0944_folding [endoplasmic reticulum membrane]

4230. GLCNACT_no_1_fwd_complex_formation
   PAS_chr3_0944_folding [endoplasmic reticulum membrane] => GLCNACT_no_1_fwd_complex [cytoplasm]

4231. PAS_chr3_0957_Post_translation_PSTA_sec_BIP_NEFS_complex
   13 H2O [cytoplasm] + 13 ATP [cytoplasm] + PAS_chr3_0957_translocate_3 [cytoplasm] => 13 H+ [cytoplasm] + 13 Phosphate [cytoplasm] + 13 ADP [cytoplasm] + PAS_chr3_0957 [endoplasmic reticulum]

4232. PAS_chr3_0957_Signal peptidase
   H2O [cytoplasm] + PAS_chr3_0957_translocate_3 [cytoplasm] => PAS_chr3_0957 [endoplasmic reticulum] + PAS_chr3_0957_sp [endoplasmic reticulum]

4233. PAS_chr3_0957_export sp to cytosol
   PAS_chr3_0957_sp [endoplasmic reticulum] => PAS_chr3_0957_sp [cytoplasm]

4234. PAS_chr3_0957_Survaliancecplx formation of misfoled protein_Yos9p_Hrd1p_Hrd3p
   8 Ubiquitin_for_Transfer [cytoplasm] + PAS_chr3_0957_misf_G5 [endoplasmic reticulum] => 8 Ubiquitin [cytoplasm] + PAS_chr3_0957_misf_G6 [cytoplasm]

4235. PAS_chr3_0957_COPII_common_ERGLA_Sec12p_Sar1p_Sec23p_Sec24p_Erv29p COPII formation
   PAS_chr3_0957_COP_coated [endoplasmic reticulum] => PAS_chr3_0957_COP_coated [cytoplasm]

4236. PAS_chr3_0957_COPII_common_ERGLA_Ypt1p_Uso1p_Bet3p_Bet5p_Trs20p_Trs23p_Trs31p_Trs33p COPII fusion
   H2O [cytoplasm] + GTP [cytoplasm] + PAS_chr3_0957_COP_coated [cytoplasm] => H+ [cytoplasm] + Phosphate [cytoplasm] + GDP [cytoplasm] + PAS_chr3_0957 [Golgi]

4237. PAS chr3 0957 mature GLER COPI formation Arf1p Gea2p Rer1p Erd2p Cop1p Sec26p Sec27p Sec21p Ret2p Sec28p Ret3p
   2 H2O [cytoplasm] + 2 GTP [cytoplasm] + PAS_chr3_0957_mature [Golgi] => 2 H+ [cytoplasm] + 2 Phosphate [cytoplasm] + 2 GDP [cytoplasm] + PAS_chr3_0957_mature_COPI_G1 [cytoplasm]

4238. PAS chr3 0957 mature GLER COPI uncoating and fission Rer1p Ret2p Cop1p Sec27p Sec21p Bet1p
   PAS_chr3_0957_mature_COPI_G1 [cytoplasm] => PAS_chr3_0957_mature [endoplasmic reticulum]

4239. Importing PAS_chr3_0975 into p
   PAS_chr3_0975_peptide [cytoplasm] => PAS_chr3_0975_peptide [peroxisome]

4240. export PAS_chr3_0975 subunit from p
   PAS_chr3_0975_subunit [peroxisome] => PAS_chr3_0975_subunit [cytoplasm]

4241. PAS_chr3_0999_Post_translation_PSTA_sec_BIP_NEFS_complex
   14 H2O [cytoplasm] + 14 ATP [cytoplasm] + PAS_chr3_0999_translocate_3 [cytoplasm] => 14 H+ [cytoplasm] + 14 Phosphate [cytoplasm] + 14 ADP [cytoplasm] + PAS_chr3_0999 [endoplasmic reticulum]

4242. PAS_chr3_0999_Signal peptidase
   H2O [cytoplasm] + PAS_chr3_0999_translocate_3 [cytoplasm] => PAS_chr3_0999 [endoplasmic reticulum] + PAS_chr3_0999_sp [endoplasmic reticulum]

4243. PAS_chr3_0999_export sp to cytosol
   PAS_chr3_0999_sp [endoplasmic reticulum] => PAS_chr3_0999_sp [cytoplasm]

4244. PAS chr3 0999 OG M1 M9 ERADM sec Sbh1p Sss1p Ssh1p Cdc48p Ubx2p Ufd1p Npl4p complex
   8 Ubiquitin_for_Transfer [cytoplasm] + PAS_chr3_0999_OG_M1_M9_misf_G5 [endoplasmic reticulum] => 8 Ubiquitin [cytoplasm] + PAS_chr3_0999_OG_M1_M9_misf_G6 [cytoplasm]

4245. PAS chr3 0999 OG M1 M9 ERAD sec Dsk2p Rad23p Png1p Uba1p complex
   PAS_chr3_0999_OG_M1_M9_misf_G6 [cytoplasm] => 2 N-Acetyl-D-glucosamine 1-phosphate [cytoplasm] + 8 D-Mannose [endoplasmic reticulum] + PAS_chr3_0999_misfolding [cytoplasm]

4246. PAS_chr3_0999_OG_M1_M8_COPII_common_ERGLA_Sec12p_Sar1p_Sec23p_Sec24p_Erv29p COPII formation
   PAS_chr3_0999_OG_M1_M8_COP_coated [endoplasmic reticulum] => PAS_chr3_0999_OG_M1_M8_COP_coated [cytoplasm]

4247. PAS_chr3_0999_OG_M1_M8_COPII_common_ERGLA_Ypt1p_Uso1p_bug1p_Bet3p_Bet5p_Trs20p_Trs23p_Trs31p_Trs33p COPII fusion
   H2O [cytoplasm] + GTP [cytoplasm] + PAS_chr3_0999_OG_M1_M8_COP_coated [cytoplasm] => H+ [cytoplasm] + Phosphate [cytoplasm] + GDP [cytoplasm] + PAS_chr3_0999_OG_M1_M8 [Golgi]

4248. PAS chr3 0999 OG M1 M8 GNG M3GNA4G2S2 GOG G1 mature GLER COPI formation Arf1p Gea2p Rer1p Erd2p Cop1p Sec26p Sec27p Sec21p Ret2p Sec28p Ret3p
   2 H2O [cytoplasm] + 2 GTP [cytoplasm] + PAS_chr3_0999_OG_M1_M8_GNG_M3GNA4G2S2_GOG_G1_mature [Golgi] => 2 H+ [cytoplasm] + 2 Phosphate [cytoplasm] + 2 GDP [cytoplasm] + PAS_chr3_0999_OG_M1_M8_GNG_M3GNA4G2S2_GOG_G1_mature_COPI_G1 [cytoplasm]

4249. PAS chr3 0999 OG M1 M8 GNG M3GNA4G2S2 GOG G1 mature GLER COPI uncoating and fission Rer1p Ret2p Cop1p Sec27p Sec21p Bet1p
   PAS_chr3_0999_OG_M1_M8_GNG_M3GNA4G2S2_GOG_G1_mature_COPI_G1 [cytoplasm] => PAS_chr3_0999_mature [endoplasmic reticulum]

4250. PAS_chr3_0999_OG_M1_M8_GNG_M3GNA4G2S2_GOG_G1_mature_GLER3_final demand
   PAS_chr3_0999_mature [endoplasmic reticulum] => PAS_chr3_0999_folding [endoplasmic reticulum membrane]

4251. BMTer_no_4_fwd_complex_formation
   PAS_chr3_0999_folding [endoplasmic reticulum membrane] => BMTer_no_4_fwd_complex [cytoplasm]

4252. DOLPGT2_no_1_fwd_complex_formation
   PAS_chr3_0999_folding [endoplasmic reticulum membrane] => DOLPGT2_no_1_fwd_complex [cytoplasm]

4253. GPIMTer_no_4_fwd_complex_formation
   PAS_chr3_0999_folding [endoplasmic reticulum membrane] => GPIMTer_no_4_fwd_complex [cytoplasm]

4254. H5MTer_no_4_fwd_complex_formation
   PAS_chr3_0999_folding [endoplasmic reticulum membrane] => H5MTer_no_4_fwd_complex [cytoplasm]

4255. H6MTer_no_4_fwd_complex_formation
   PAS_chr3_0999_folding [endoplasmic reticulum membrane] => H6MTer_no_4_fwd_complex [cytoplasm]

4256. H6MTer_no_4_rvs_complex_formation
   PAS_chr3_0999_folding [endoplasmic reticulum membrane] => H6MTer_no_4_rvs_complex [cytoplasm]

4257. PAS_chr3_1011_Post_translation_PSTA_sec_BIP_NEFS_complex
   12 H2O [cytoplasm] + 12 ATP [cytoplasm] + PAS_chr3_1011_translocate_3 [cytoplasm] => 12 H+ [cytoplasm] + 12 Phosphate [cytoplasm] + 12 ADP [cytoplasm] + PAS_chr3_1011 [endoplasmic reticulum]

4258. PAS_chr3_1011_Signal peptidase
   H2O [cytoplasm] + PAS_chr3_1011_translocate_3 [cytoplasm] => PAS_chr3_1011 [endoplasmic reticulum] + PAS_chr3_1011_sp [endoplasmic reticulum]

4259. PAS_chr3_1011_export sp to cytosol
   PAS_chr3_1011_sp [endoplasmic reticulum] => PAS_chr3_1011_sp [cytoplasm]

4260. PAS_chr3_1011_DSB_Survaliancecplx formation of misfoled protein_Yos9p_Hrd1p_Hrd3p
   8 Ubiquitin_for_Transfer [cytoplasm] + PAS_chr3_1011_DSB_misf_G5 [endoplasmic reticulum] => 8 Ubiquitin [cytoplasm] + PAS_chr3_1011_DSB_misf_G6 [cytoplasm]

4261. PAS_chr3_1011_DSB_COPII_common_ERGLA_Sec12p_Sar1p_Sec23p_Sec24p_Erv29p COPII formation
   PAS_chr3_1011_DSB_COP_coated [endoplasmic reticulum] => PAS_chr3_1011_DSB_COP_coated [cytoplasm]

4262. PAS_chr3_1011_DSB_COPII_common_ERGLA_Ypt1p_Uso1p_Bet3p_Bet5p_Trs20p_Trs23p_Trs31p_Trs33p COPII fusion
   H2O [cytoplasm] + GTP [cytoplasm] + PAS_chr3_1011_DSB_COP_coated [cytoplasm] => H+ [cytoplasm] + Phosphate [cytoplasm] + GDP [cytoplasm] + PAS_chr3_1011_DSB [Golgi]

4263. PAS chr3 1011 DSB mature transportFromGolgiToOthercompartment
   PAS_chr3_1011_DSB_mature [Golgi] => PAS_chr3_1011_folding [cytoplasm]

4264. Importing PAS_chr3_1012 into m
   PAS_chr3_1012_peptide [cytoplasm] => PAS_chr3_1012_peptide [mitochondrion]

4265. export PAS_chr3_1012 subunit from m
   PAS_chr3_1012_subunit [mitochondrion] => PAS_chr3_1012_subunit [cytoplasm]

4266. Importing PAS_chr3_1021 into m
   PAS_chr3_1021_peptide [cytoplasm] => PAS_chr3_1021_peptide [mitochondrion]

4267. export PAS_chr3_1021 subunit from m
   PAS_chr3_1021_subunit [mitochondrion] => PAS_chr3_1021_subunit [cytoplasm]

4268. PAS_chr3_1033 Signal peptidase
   H2O [cytoplasm] + PAS_chr3_1033_translocate_3 [cytoplasm] => PAS_chr3_1033 [endoplasmic reticulum] + PAS_chr3_1033_sp [endoplasmic reticulum]

4269. PAS_chr3_1033_export sp to cytosol
   PAS_chr3_1033_sp [endoplasmic reticulum] => PAS_chr3_1033_sp [cytoplasm]

4270. PAS_chr3_1033_OG_M1_Survaliancecplx formation of misfoled protein_Yos9p_Hrd1p_Hrd3p
   8 Ubiquitin_for_Transfer [cytoplasm] + PAS_chr3_1033_OG_M1_misf_G5 [endoplasmic reticulum] => 8 Ubiquitin [cytoplasm] + PAS_chr3_1033_OG_M1_misf_G6 [cytoplasm]

4271. PAS chr3 1033 OG M1 ERAD sec Dsk2p Rad23p Png1p Uba1p complex
   PAS_chr3_1033_OG_M1_misf_G6 [cytoplasm] => 2 D-Mannose [endoplasmic reticulum] + PAS_chr3_1033_misfolding [cytoplasm]

4272. PAS_chr3_1033_OG_M1_COPII_common_ERGLA_Sec12p_Sar1p_Sec23p_Sec24p_Erv29p COPII formation
   PAS_chr3_1033_OG_M1_COP_coated [endoplasmic reticulum] => PAS_chr3_1033_OG_M1_COP_coated [cytoplasm]

4273. PAS_chr3_1033_OG_M1_COPII_common_ERGLA_Ypt1p_Uso1p_Bet3p_Bet5p_Trs20p_Trs23p_Trs31p_Trs33p COPII fusion
   H2O [cytoplasm] + GTP [cytoplasm] + PAS_chr3_1033_OG_M1_COP_coated [cytoplasm] => H+ [cytoplasm] + Phosphate [cytoplasm] + GDP [cytoplasm] + PAS_chr3_1033_OG_M1 [Golgi]

4274. PAS chr3 1033 OG M1 GOG G1 mature transportFromGolgiToOthercompartment
   PAS_chr3_1033_OG_M1_GOG_G1_mature [Golgi] => PAS_chr3_1033_folding [cytoplasm]

4275. PAS_chr3_1040_Post_translation_PSTA_sec_BIP_NEFS_complex
   4 H2O [cytoplasm] + 4 ATP [cytoplasm] + PAS_chr3_1040_translocate_3 [cytoplasm] => 4 H+ [cytoplasm] + 4 Phosphate [cytoplasm] + 4 ADP [cytoplasm] + PAS_chr3_1040 [endoplasmic reticulum]

4276. PAS_chr3_1040_Signal peptidase
   H2O [cytoplasm] + PAS_chr3_1040_translocate_3 [cytoplasm] => PAS_chr3_1040 [endoplasmic reticulum] + PAS_chr3_1040_sp [endoplasmic reticulum]

4277. PAS_chr3_1040_export sp to cytosol
   PAS_chr3_1040_sp [endoplasmic reticulum] => PAS_chr3_1040_sp [cytoplasm]

4278. PAS_chr3_1040_Survaliancecplx formation of misfoled protein_Yos9p_Hrd1p_Hrd3p
   8 Ubiquitin_for_Transfer [cytoplasm] + PAS_chr3_1040_misf_G5 [endoplasmic reticulum] => 8 Ubiquitin [cytoplasm] + PAS_chr3_1040_misf_G6 [cytoplasm]

4279. PAS_chr3_1040_COPII_common_ERGLA_Sec12p_Sar1p_Sec23p_Sec24p_Erv29p COPII formation
   PAS_chr3_1040_COP_coated [endoplasmic reticulum] => PAS_chr3_1040_COP_coated [cytoplasm]

4280. PAS_chr3_1040_COPII_common_ERGLA_Ypt1p_Uso1p_bug1p_Bet3p_Bet5p_Trs20p_Trs23p_Trs31p_Trs33p COPII fusion
   H2O [cytoplasm] + GTP [cytoplasm] + PAS_chr3_1040_COP_coated [cytoplasm] => H+ [cytoplasm] + Phosphate [cytoplasm] + GDP [cytoplasm] + PAS_chr3_1040 [Golgi]

4281. PAS_chr3_1040_mature_Direct vacuol transit pathway_Apl6p_Aps3p_Apm3p_Apl5p_Vam3p_Clc1p_Chc1p_Arf1p_Swa2p_Vps1p
   4 H2O [cytoplasm] + 4 GTP [cytoplasm] + PAS_chr3_1040_mature [Golgi] => 4 H+ [cytoplasm] + 4 Phosphate [cytoplasm] + 4 GDP [cytoplasm] + PAS_chr3_1040_folding [vacuolar membrane]

4282. Importing PAS_chr3_1088 into n
   PAS_chr3_1088_peptide [cytoplasm] => PAS_chr3_1088_peptide [nucleus]

4283. export PAS_chr3_1088 subunit from n
   PAS_chr3_1088_subunit [nucleus] => PAS_chr3_1088_subunit [cytoplasm]

4284. PAS_chr3_1093_Post_translation_PSTA_sec_BIP_NEFS_complex
   20 H2O [cytoplasm] + 20 ATP [cytoplasm] + PAS_chr3_1093_translocate_3 [cytoplasm] => 20 H+ [cytoplasm] + 20 Phosphate [cytoplasm] + 20 ADP [cytoplasm] + PAS_chr3_1093 [endoplasmic reticulum]

4285. PAS_chr3_1093_Signal peptidase
   H2O [cytoplasm] + PAS_chr3_1093_translocate_3 [cytoplasm] => PAS_chr3_1093 [endoplasmic reticulum] + PAS_chr3_1093_sp [endoplasmic reticulum]

4286. PAS_chr3_1093_export sp to cytosol
   PAS_chr3_1093_sp [endoplasmic reticulum] => PAS_chr3_1093_sp [cytoplasm]

4287. PAS chr3 1093 M9 ERADM sec Sbh1p Sss1p Ssh1p Cdc48p Ubx2p Ufd1p Npl4p complex
   8 Ubiquitin_for_Transfer [cytoplasm] + PAS_chr3_1093_M9_misf_G5 [endoplasmic reticulum] => 8 Ubiquitin [cytoplasm] + PAS_chr3_1093_M9_misf_G6 [cytoplasm]

4288. PAS chr3 1093 M9 ERAD sec Dsk2p Rad23p Png1p Uba1p complex
   PAS_chr3_1093_M9_misf_G6 [cytoplasm] => 4 N-Acetyl-D-glucosamine 1-phosphate [cytoplasm] + 14 D-Mannose [endoplasmic reticulum] + PAS_chr3_1093_misfolding [cytoplasm]

4289. PAS_chr3_1093_M8_COPII_common_ERGLA_Sec12p_Sar1p_Sec23p_Sec24p_Erv29p COPII formation
   PAS_chr3_1093_M8_COP_coated [endoplasmic reticulum] => PAS_chr3_1093_M8_COP_coated [cytoplasm]

4290. PAS_chr3_1093_M8_COPII_common_ERGLA_Ypt1p_Uso1p_bug1p_Bet3p_Bet5p_Trs20p_Trs23p_Trs31p_Trs33p COPII fusion
   H2O [cytoplasm] + GTP [cytoplasm] + PAS_chr3_1093_M8_COP_coated [cytoplasm] => H+ [cytoplasm] + Phosphate [cytoplasm] + GDP [cytoplasm] + PAS_chr3_1093_M8 [Golgi]

4291. PAS chr3 1093 M8 GNG M3GNA4G2S2 mature GLER COPI formation Arf1p Gea2p Rer1p Erd2p Cop1p Sec26p Sec27p Sec21p Ret2p Sec28p Ret3p
   2 H2O [cytoplasm] + 2 GTP [cytoplasm] + PAS_chr3_1093_M8_GNG_M3GNA4G2S2_mature [Golgi] => 2 H+ [cytoplasm] + 2 Phosphate [cytoplasm] + 2 GDP [cytoplasm] + PAS_chr3_1093_M8_GNG_M3GNA4G2S2_mature_COPI_G1 [cytoplasm]

4292. PAS chr3 1093 M8 GNG M3GNA4G2S2 mature GLER COPI uncoating and fission Rer1p Ret2p Cop1p Sec27p Sec21p Bet1p
   PAS_chr3_1093_M8_GNG_M3GNA4G2S2_mature_COPI_G1 [cytoplasm] => PAS_chr3_1093_mature [endoplasmic reticulum]

4293. PAS_chr3_1093_M8_GNG_M3GNA4G2S2_mature_GLER3_final demand
   PAS_chr3_1093_mature [endoplasmic reticulum] => PAS_chr3_1093_folding [endoplasmic reticulum membrane]

4294. PAS_chr3_1099_Post_translation_PSTA_sec_BIP_NEFS_complex
   14 H2O [cytoplasm] + 14 ATP [cytoplasm] + PAS_chr3_1099_translocate_3 [cytoplasm] => 14 H+ [cytoplasm] + 14 Phosphate [cytoplasm] + 14 ADP [cytoplasm] + PAS_chr3_1099 [endoplasmic reticulum]

4295. PAS_chr3_1099_Signal peptidase
   H2O [cytoplasm] + PAS_chr3_1099_translocate_3 [cytoplasm] => PAS_chr3_1099 [endoplasmic reticulum] + PAS_chr3_1099_sp [endoplasmic reticulum]

4296. PAS_chr3_1099_export sp to cytosol
   PAS_chr3_1099_sp [endoplasmic reticulum] => PAS_chr3_1099_sp [cytoplasm]

4297. PAS_chr3_1099_M9_Survaliancecplx formation of misfoled protein_Yos9p_Hrd1p_Hrd3p
   8 Ubiquitin_for_Transfer [cytoplasm] + PAS_chr3_1099_M9_misf_G5 [endoplasmic reticulum] => 8 Ubiquitin [cytoplasm] + PAS_chr3_1099_M9_misf_G6 [cytoplasm]

4298. PAS chr3 1099 M9 ERAD sec Dsk2p Rad23p Png1p Uba1p complex
   PAS_chr3_1099_M9_misf_G6 [cytoplasm] => 2 N-Acetyl-D-glucosamine 1-phosphate [cytoplasm] + 7 D-Mannose [endoplasmic reticulum] + PAS_chr3_1099_misfolding [cytoplasm]

4299. PAS_chr3_1099_M8_COPII_common_ERGLA_Sec12p_Sar1p_Sec23p_Sec24p_Erv29p COPII formation
   PAS_chr3_1099_M8_COP_coated [endoplasmic reticulum] => PAS_chr3_1099_M8_COP_coated [cytoplasm]

4300. PAS_chr3_1099_M8_COPII_common_ERGLA_Ypt1p_Uso1p_bug1p_Bet3p_Bet5p_Trs20p_Trs23p_Trs31p_Trs33p COPII fusion
   H2O [cytoplasm] + GTP [cytoplasm] + PAS_chr3_1099_M8_COP_coated [cytoplasm] => H+ [cytoplasm] + Phosphate [cytoplasm] + GDP [cytoplasm] + PAS_chr3_1099_M8 [Golgi]

4301. PAS_chr3_1099_M8_GNG_M3GNA4G2S2_mature_Direct vacuol transit pathway_Apl6p_Aps3p_Apm3p_Apl5p_Vam3p_Clc1p_Chc1p_Arf1p_Swa2p_Vps1p
   4 H2O [cytoplasm] + 4 GTP [cytoplasm] + PAS_chr3_1099_M8_GNG_M3GNA4G2S2_mature [Golgi] => 4 H+ [cytoplasm] + 4 Phosphate [cytoplasm] + 4 GDP [cytoplasm] + PAS_chr3_1099_folding [vacuolar membrane]

4302. GLYCt_no_1_fwd_complex_formation
   PAS_chr3_1099_folding [vacuolar membrane] => GLYCt_no_1_fwd_complex [cytoplasm]

4303. GLYCt_no_1_rvs_complex_formation
   PAS_chr3_1099_folding [vacuolar membrane] => GLYCt_no_1_rvs_complex [cytoplasm]

4304. Importing PAS_chr3_1110 into m
   PAS_chr3_1110_peptide [cytoplasm] => PAS_chr3_1110_peptide [mitochondrion]

4305. export PAS_chr3_1110 subunit from m
   PAS_chr3_1110_subunit [mitochondrion] => PAS_chr3_1110_subunit [cytoplasm]

4306. Importing PAS_chr3_1111 into m
   PAS_chr3_1111_peptide [cytoplasm] => PAS_chr3_1111_peptide [mitochondrion]

4307. export PAS_chr3_1111 subunit from m
   PAS_chr3_1111_subunit [mitochondrion] => PAS_chr3_1111_subunit [cytoplasm]

4308. Importing PAS_chr3_1119 into m
   PAS_chr3_1119_peptide [cytoplasm] => PAS_chr3_1119_peptide [mitochondrion]

4309. export PAS_chr3_1119 subunit from m
   PAS_chr3_1119_subunit [mitochondrion] => PAS_chr3_1119_subunit [cytoplasm]

4310. PAS_chr3_1127_Post_translation_PSTA_sec_BIP_NEFS_complex
   25 H2O [cytoplasm] + 25 ATP [cytoplasm] + PAS_chr3_1127_translocate_3 [cytoplasm] => 25 H+ [cytoplasm] + 25 Phosphate [cytoplasm] + 25 ADP [cytoplasm] + PAS_chr3_1127 [endoplasmic reticulum]

4311. PAS_chr3_1127_Signal peptidase
   H2O [cytoplasm] + PAS_chr3_1127_translocate_3 [cytoplasm] => PAS_chr3_1127 [endoplasmic reticulum] + PAS_chr3_1127_sp [endoplasmic reticulum]

4312. PAS_chr3_1127_export sp to cytosol
   PAS_chr3_1127_sp [endoplasmic reticulum] => PAS_chr3_1127_sp [cytoplasm]

4313. PAS_chr3_1127_M9_Survaliancecplx formation of misfoled protein_Yos9p_Hrd1p_Hrd3p
   8 Ubiquitin_for_Transfer [cytoplasm] + PAS_chr3_1127_M9_misf_G5 [endoplasmic reticulum] => 8 Ubiquitin [cytoplasm] + PAS_chr3_1127_M9_misf_G6 [cytoplasm]

4314. PAS chr3 1127 M9 ERAD sec Dsk2p Rad23p Png1p Uba1p complex
   PAS_chr3_1127_M9_misf_G6 [cytoplasm] => 2 N-Acetyl-D-glucosamine 1-phosphate [cytoplasm] + 7 D-Mannose [endoplasmic reticulum] + PAS_chr3_1127_misfolding [cytoplasm]

4315. PAS_chr3_1127_M8_COPII_common_ERGLA_Sec12p_Sar1p_Sec23p_Sec24p_Erv29p COPII formation
   PAS_chr3_1127_M8_COP_coated [endoplasmic reticulum] => PAS_chr3_1127_M8_COP_coated [cytoplasm]

4316. PAS_chr3_1127_M8_COPII_common_ERGLA_Ypt1p_Uso1p_Bet3p_Bet5p_Trs20p_Trs23p_Trs31p_Trs33p COPII fusion
   H2O [cytoplasm] + GTP [cytoplasm] + PAS_chr3_1127_M8_COP_coated [cytoplasm] => H+ [cytoplasm] + Phosphate [cytoplasm] + GDP [cytoplasm] + PAS_chr3_1127_M8 [Golgi]

4317. PAS chr3 1127 M8 GNG M3GNA4G2S2 mature transportFromGolgiToOthercompartment
   PAS_chr3_1127_M8_GNG_M3GNA4G2S2_mature [Golgi] => PAS_chr3_1127_folding [Golgi membrane]

4318. PSERDv_PP_no_1_fwd_complex_formation
   PAS_chr3_1127_folding [Golgi membrane] => PSERDv_PP_no_1_fwd_complex [cytoplasm]

4319. PSERDg_PP_no_1_fwd_complex_formation
   PAS_chr3_1127_folding [Golgi membrane] => PSERDg_PP_no_1_fwd_complex [cytoplasm]

4320. Importing PAS_chr3_1132 into m
   PAS_chr3_1132_peptide [cytoplasm] => PAS_chr3_1132_peptide [mitochondrion]

4321. export PAS_chr3_1132 subunit from m
   PAS_chr3_1132_subunit [mitochondrion] => PAS_chr3_1132_subunit [cytoplasm]

4322. Importing PAS_chr3_1133 into n
   PAS_chr3_1133_peptide [cytoplasm] => PAS_chr3_1133_peptide [nucleus]

4323. export PAS_chr3_1133 subunit from n
   PAS_chr3_1133_subunit [nucleus] => PAS_chr3_1133_subunit [cytoplasm]

4324. PAS_chr3_1142 Signal peptidase
   H2O [cytoplasm] + PAS_chr3_1142_translocate_3 [cytoplasm] => PAS_chr3_1142 [endoplasmic reticulum] + PAS_chr3_1142_sp [endoplasmic reticulum]

4325. PAS_chr3_1142_export sp to cytosol
   PAS_chr3_1142_sp [endoplasmic reticulum] => PAS_chr3_1142_sp [cytoplasm]

4326. PAS_chr3_1142_ERADM_sec_Sbh1p_Sss1p_Ssh1p_Cdc48p_Ubx2p_Ufd1p_Npl4p_complex
   8 Ubiquitin_for_Transfer [cytoplasm] + PAS_chr3_1142_misf_G5 [endoplasmic reticulum] => 8 Ubiquitin [cytoplasm] + PAS_chr3_1142_misf_G6 [cytoplasm]

4327. PAS_chr3_1142_COPII_common_ERGLA_Sec12p_Sar1p_Sec23p_Sec24p_Erv29p COPII formation
   PAS_chr3_1142_COP_coated [endoplasmic reticulum] => PAS_chr3_1142_COP_coated [cytoplasm]

4328. PAS_chr3_1142_COPII_common_ERGLA_Ypt1p_Uso1p_bug1p_Bet3p_Bet5p_Trs20p_Trs23p_Trs31p_Trs33p COPII fusion
   H2O [cytoplasm] + GTP [cytoplasm] + PAS_chr3_1142_COP_coated [cytoplasm] => H+ [cytoplasm] + Phosphate [cytoplasm] + GDP [cytoplasm] + PAS_chr3_1142 [Golgi]

4329. PAS chr3 1142 mature GLER COPI formation Arf1p Gea2p Rer1p Erd2p Cop1p Sec26p Sec27p Sec21p Ret2p Sec28p Ret3p
   2 H2O [cytoplasm] + 2 GTP [cytoplasm] + PAS_chr3_1142_mature [Golgi] => 2 H+ [cytoplasm] + 2 Phosphate [cytoplasm] + 2 GDP [cytoplasm] + PAS_chr3_1142_mature_COPI_G1 [cytoplasm]

4330. PAS chr3 1142 mature GLER COPI uncoating and fission Rer1p Ret2p Cop1p Sec27p Sec21p Bet1p
   PAS_chr3_1142_mature_COPI_G1 [cytoplasm] => PAS_chr3_1142_mature [endoplasmic reticulum]

4331. PAS_chr3_1142_mature_GLER3_final demand
   PAS_chr3_1142_mature [endoplasmic reticulum] => PAS_chr3_1142_folding [endoplasmic reticulum membrane]

4332. PAS_chr3_1162_Post_translation_PSTA_sec_BIP_NEFS_complex
   10 H2O [cytoplasm] + 10 ATP [cytoplasm] + PAS_chr3_1162_translocate_3 [cytoplasm] => 10 H+ [cytoplasm] + 10 Phosphate [cytoplasm] + 10 ADP [cytoplasm] + PAS_chr3_1162 [endoplasmic reticulum]

4333. PAS_chr3_1162_Signal peptidase
   H2O [cytoplasm] + PAS_chr3_1162_translocate_3 [cytoplasm] => PAS_chr3_1162 [endoplasmic reticulum] + PAS_chr3_1162_sp [endoplasmic reticulum]

4334. PAS_chr3_1162_export sp to cytosol
   PAS_chr3_1162_sp [endoplasmic reticulum] => PAS_chr3_1162_sp [cytoplasm]

4335. PAS_chr3_1162_Survaliancecplx formation of misfoled protein_Yos9p_Hrd1p_Hrd3p
   8 Ubiquitin_for_Transfer [cytoplasm] + PAS_chr3_1162_misf_G5 [endoplasmic reticulum] => 8 Ubiquitin [cytoplasm] + PAS_chr3_1162_misf_G6 [cytoplasm]

4336. PAS_chr3_1162_COPII_common_ERGLA_Sec12p_Sar1p_Sec23p_Sec24p_Erv29p COPII formation
   PAS_chr3_1162_COP_coated [endoplasmic reticulum] => PAS_chr3_1162_COP_coated [cytoplasm]

4337. PAS_chr3_1162_COPII_common_ERGLA_Ypt1p_Uso1p_bug1p_Bet3p_Bet5p_Trs20p_Trs23p_Trs31p_Trs33p COPII fusion
   H2O [cytoplasm] + GTP [cytoplasm] + PAS_chr3_1162_COP_coated [cytoplasm] => H+ [cytoplasm] + Phosphate [cytoplasm] + GDP [cytoplasm] + PAS_chr3_1162 [Golgi]

4338. PAS chr3 1162 mature transportFromGolgiToOthercompartment
   PAS_chr3_1162_mature [Golgi] => PAS_chr3_1162_folding [Golgi membrane]

4339. G13MTg_no_1_fwd_complex_formation
   PAS_chr3_1162_folding [Golgi membrane] => G13MTg_no_1_fwd_complex [cytoplasm]

4340. G16MTg_no_1_fwd_complex_formation
   PAS_chr3_1162_folding [Golgi membrane] => G16MTg_no_1_fwd_complex [cytoplasm]

4341. G12MT1g_no_1_fwd_complex_formation
   PAS_chr3_1162_folding [Golgi membrane] => G12MT1g_no_1_fwd_complex [cytoplasm]

4342. G12MT2g_no_1_fwd_complex_formation
   PAS_chr3_1162_folding [Golgi membrane] => G12MT2g_no_1_fwd_complex [cytoplasm]

4343. Importing PAS_chr3_1188 into m
   PAS_chr3_1188_peptide [cytoplasm] => PAS_chr3_1188_peptide [mitochondrion]

4344. export PAS_chr3_1188 subunit from m
   PAS_chr3_1188_subunit [mitochondrion] => PAS_chr3_1188_subunit [cytoplasm]

4345. Importing PAS_chr3_1199 into m
   PAS_chr3_1199_peptide [cytoplasm] => PAS_chr3_1199_peptide [mitochondrion]

4346. export PAS_chr3_1199 subunit from m
   PAS_chr3_1199_subunit [mitochondrion] => PAS_chr3_1199_subunit [cytoplasm]

4347. PAS_chr3_1201_Post_translation_PSTA_sec_BIP_NEFS_complex
   14 H2O [cytoplasm] + 14 ATP [cytoplasm] + PAS_chr3_1201_translocate_3 [cytoplasm] => 14 H+ [cytoplasm] + 14 Phosphate [cytoplasm] + 14 ADP [cytoplasm] + PAS_chr3_1201 [endoplasmic reticulum]

4348. PAS_chr3_1201_Signal peptidase
   H2O [cytoplasm] + PAS_chr3_1201_translocate_3 [cytoplasm] => PAS_chr3_1201 [endoplasmic reticulum] + PAS_chr3_1201_sp [endoplasmic reticulum]

4349. PAS_chr3_1201_export sp to cytosol
   PAS_chr3_1201_sp [endoplasmic reticulum] => PAS_chr3_1201_sp [cytoplasm]

4350. PAS_chr3_1201_Survaliancecplx formation of misfoled protein_Yos9p_Hrd1p_Hrd3p
   8 Ubiquitin_for_Transfer [cytoplasm] + PAS_chr3_1201_misf_G5 [endoplasmic reticulum] => 8 Ubiquitin [cytoplasm] + PAS_chr3_1201_misf_G6 [cytoplasm]

4351. PAS_chr3_1201_COPII_common_ERGLA_Sec12p_Sar1p_Sec23p_Sec24p_Erv29p COPII formation
   PAS_chr3_1201_COP_coated [endoplasmic reticulum] => PAS_chr3_1201_COP_coated [cytoplasm]

4352. PAS_chr3_1201_COPII_common_ERGLA_Ypt1p_Uso1p_bug1p_Bet3p_Bet5p_Trs20p_Trs23p_Trs31p_Trs33p COPII fusion
   H2O [cytoplasm] + GTP [cytoplasm] + PAS_chr3_1201_COP_coated [cytoplasm] => H+ [cytoplasm] + Phosphate [cytoplasm] + GDP [cytoplasm] + PAS_chr3_1201 [Golgi]

4353. PAS chr3 1201 mature LDSV Arf1p Sec3p Sec5p Sec6p Sec8p Sec10p Sec15p Exo70p Exo84p Sec4p Chc1p Clc1p
   H2O [cytoplasm] + GTP [cytoplasm] + PAS_chr3_1201_mature [Golgi] => H+ [cytoplasm] + Phosphate [cytoplasm] + GDP [cytoplasm] + PAS_chr3_1201_folding [cell envelope]

4354. HISt6_no_3_fwd_complex_formation
   PAS_chr3_1201_folding [cell envelope] => HISt6_no_3_fwd_complex [cytoplasm]

4355. LYSt6_no_3_fwd_complex_formation
   PAS_chr3_1201_folding [cell envelope] => LYSt6_no_3_fwd_complex [cytoplasm]

4356. TYRt6_no_3_fwd_complex_formation
   PAS_chr3_1201_folding [cell envelope] => TYRt6_no_3_fwd_complex [cytoplasm]

4357. PAS_chr3_1236_Post_translation_PSTA_sec_BIP_NEFS_complex
   5 H2O [cytoplasm] + 5 ATP [cytoplasm] + PAS_chr3_1236_translocate_3 [cytoplasm] => 5 H+ [cytoplasm] + 5 Phosphate [cytoplasm] + 5 ADP [cytoplasm] + PAS_chr3_1236 [endoplasmic reticulum]

4358. PAS_chr3_1236_Signal peptidase
   H2O [cytoplasm] + PAS_chr3_1236_translocate_3 [cytoplasm] => PAS_chr3_1236 [endoplasmic reticulum] + PAS_chr3_1236_sp [endoplasmic reticulum]

4359. PAS_chr3_1236_export sp to cytosol
   PAS_chr3_1236_sp [endoplasmic reticulum] => PAS_chr3_1236_sp [cytoplasm]

4360. PAS_chr3_1236_GPI_G6_Survaliancecplx formation of misfoled protein_Yos9p_Hrd1p_Hrd3p
   8 Ubiquitin_for_Transfer [cytoplasm] + PAS_chr3_1236_GPI_G6_misf_G5 [endoplasmic reticulum] => 8 Ubiquitin [cytoplasm] + PAS_chr3_1236_GPI_G6_misf_G6 [cytoplasm]

4361. PAS_chr3_1236_GPI_G6_COPII_GPI_ERGLB_Sec13p_Sec31p_Sec16p_Sed4p_Sec5p_Sec17p COPII formation
   PAS_chr3_1236_GPI_G6_GPI_G1_COP [endoplasmic reticulum] => PAS_chr3_1236_GPI_G6_GPI_G2_COP [cytoplasm]

4362. PAS_chr3_1236_GPI_G6_COPII_GPI_ERGLB_Ypt1p_Uso1p_Bet3p_Bet5p_Trs20p_Trs23p_Trs31p_Trs33p_complex COPII fusion
   H2O [cytoplasm] + GTP [cytoplasm] + PAS_chr3_1236_GPI_G6_GPI_G2_COP [cytoplasm] => H+ [cytoplasm] + Phosphate [cytoplasm] + GDP [cytoplasm] + PAS_chr3_1236_GPI_G6 [Golgi]

4363. PAS chr3 1236 GPI G6 mature LDSV Arf1p Sec3p Sec5p Sec6p Sec8p Sec10p Sec15p Exo70p Exo84p Sec4p Chc1p Clc1p
   H2O [cytoplasm] + GTP [cytoplasm] + PAS_chr3_1236_GPI_G6_mature [Golgi] => H+ [cytoplasm] + Phosphate [cytoplasm] + GDP [cytoplasm] + PAS_chr3_1236_folding [cell envelope]

Subsystem: Transport